One subsystem of 484882.0 (lanl/friendlyNets), a genome-scale metabolic model of Falsiroseomonas stagni: 23 reactions and 31 genes.
The model file names no subsystems; reactions are grouped by the subsystem or pathway that their identifiers have in BiGG, VMH, KEGG or MetaCyc, so a group may be only a fragment of its pathway.

reaction | equation | compartment | EC | gene rule | PMID
acetyl-CoA:L-serine O-acetyltransferase | Acetyl-CoA + L-Serine => CoA + O-Acetyl-L-serine | cytosol | 2.3.1.30 | SFK62247.1 | -
O3-acetyl-L-serine:hydrogen-sulfide 2-amino-2-carboxyethyltransferase | H2S + O-Acetyl-L-serine => Acetate + L-Cysteine | cytosol | 2.5.1.47, 2.5.1.65 | SFK70714.1 | -
L-Cysteine:2-oxoglutarate aminotransferase | 2-Oxoglutarate + L-Cysteine <=> Mercaptopyruvate + L-Glutamate | cytosol | 2.6.1.1, 2.6.1.3 | SFK43447.1 or SFK42182.1 or SFL07838.1 or SFK18346.1 or SFK91672.1 or SFK43492.1 or SFK22517.1 or SFK82554.1 | -
2-keto-4-methylthiobutyrate transamination | 4-methylthio 2-oxobutyrate + L-Glutamate <=> 2-Oxoglutarate + L-Methionine | cytosol | 2.6.1.5, 2.6.1.57 | SFL08072.1 | -
5-Methyltetrahydropteroyltri-L-glutamate:L-homocysteine S-methyltransferase | Homocysteine + 5-Methyltetrahydropteroyltri-L-glutamate <=> L-Methionine + Tetrahydropteroyltri-L-glutamate | cytosol | 2.1.1.14 | SFK54007.1 or SFK15325.1 | -
ATP:L-methionine S-adenosyltransferase | H2O + ATP + L-Methionine => Phosphate + PPi + S-Adenosyl-L-methionine + H+ | cytosol | 2.5.1.6 | SFK53893.1 | -
S-adenosyl-L-methionine carboxy-lyase [(5-deoxy-5-adenosyl)(3-aminopropyl)methylsulfonium-forming] | S-Adenosyl-L-methionine + H+ => CO2 + S-Adenosylmethioninamine | cytosol | 4.1.1.50 | SFK79838.1 | -
S-Adenosylmethioninamine:putrescine 3-aminopropyltransferase | S-Adenosylmethioninamine + Putrescine => H+ + 5-Methylthioadenosine + Spermidine | cytosol | 2.5.1.16 | SFK79830.1 | -
S-methyl-5'-thioadenosine:phosphate S-methyl-5-thio-alpha-D-ribosyl-transferase | 5-Methylthioadenosine + Phosphate <=> Adenine + methylthioribose-1-phosphate | cytosol | 2.4.2.28 | SFL07079.1 | -
5-Methylthio-5-deoxy-D-ribose-1-phosphate ketol-isomerase | methylthioribose-1-phosphate <=> methylthioribulose-1-phosphate | cytosol | 5.3.1.23 | SFK38641.1 | -
S-Methyl-5-thio-D-ribulose-1-phosphate hydro-lyase | methylthioribulose-1-phosphate => 2,3-diketo5-methylthio-1-phosphopentane + H2O | cytosol | 4.2.1.109 | SFK25648.1 | -
5-(methylthio)-2,3-dioxopentyl-phosphate phosphohydrolase (isomerizing) | H2O + 2,3-diketo5-methylthio-1-phosphopentane => Phosphate + 1,2-dihydroxy-3-keto-5-methylthiopentene | cytosol | 3.1.3.77 | SFK25668.1 | -
1,2-dihydroxy-5-(methylthio)pent-1-en-3-one:oxygen oxidoreductase (formate-forming) | 1,2-dihydroxy-3-keto-5-methylthiopentene + O2 => Formate + 2 H+ + 4-methylthio 2-oxobutyrate | cytosol | 1.13.11.54 | SFK25660.1 | -
2,3-diketo-5-methylthiopentyl-1-phosphate keto---enol-isomerase | 2,3-diketo5-methylthio-1-phosphopentane <=> 2-Hydroxy-3-keto-5-methylthiopentenyl-1-phosphate | cytosol | 3.1.3.77, 5.3.2.5 | SFK25668.1 | -
2-hydroxy-5-(methylthio)-3-oxopent-1-enyl phosphate phosphohydrolase | 2-Hydroxy-3-keto-5-methylthiopentenyl-1-phosphate + H2O => Phosphate + 1,2-dihydroxy-3-keto-5-methylthiopentene | cytosol | 3.1.3.77, 3.1.3.87 | SFK25668.1 | -
L-methionine:oxidized-thioredoxin S-oxidoreductase | H2O + L-Methionine + trdox <=> L-Methionine S-oxide + trdrd | cytosol | 1.8.4.13, 1.8.4.14 | SFK93691.1 | -
O-acetyl-L-homoserine acetate-lyase (L-homocysteine forming) | O-Acetyl-L-homoserine + H2S2O3 + trdrd => Acetate + H+ + Sulfite + Homocysteine + trdox | cytosol | - | SFK59033.1 or SFK25257.1 | -
5-Methyltetrahydrofolate:L-homocysteine S-methyltransferase | Homocysteine + 5-Methyltetrahydrofolate <=> L-Methionine + Tetrahydrofolate | cytosol | 2.1.1.13 | SFK30037.1 | -
S-Adenosyl-L-homocysteine hydrolase | H2O + S-Adenosyl-homocysteine <=> Adenosine + Homocysteine | cytosol | 3.3.1.1 | SFK51930.1 | -
O-Succinyl-L-homoserine succinate-lyase (adding cysteine) | L-Cysteine + O-Succinyl-L-homoserine <=> Succinate + H+ + (2R)-2-azaniumyl-4-{[(2R)-2-azaniumyl-2-carboxylatoethyl]sulfanyl}butanoate | cytosol | 2.5.1.48, 4.2.99.9 | SFK59033.1 or SFK25257.1 | -
O4-succinyl-L-homoserine:hydrogen sulfide S-(3-amino-3-carboxypropyl)transferase | O-Succinyl-L-homoserine + H2S => Succinate + Homocysteine | cytosol | 2.5.1.-, 2.5.1.48 | SFK59033.1 or SFK25257.1 | -
Acetyl-CoA:L-homoserine O-acetyltransferase | Acetyl-CoA + L-Homoserine => CoA + O-Acetyl-L-homoserine | cytosol | 2.3.1.31 | SFK27313.1 or SFK20764.1 or SFK85099.1 or SFK20706.1 or SFK88204.1 | -
O-acetyl-L-homoserine:hydrogen sulfide S-(3-amino-3-carboxypropyl)transferase | H2S + O-Acetyl-L-homoserine => Acetate + Homocysteine | cytosol | 2.5.1.49, 4.2.99.10 | SFK59033.1 or SFK25257.1 | -

Subsystem: Cysteine and methionine metabolism